A KEGG organism pathway
Organism: Pasteurella multocida subsp. multocida 3480 (Prokaryotes > Bacteria > other Gammaproteobacteria > Pasteurella)
Genes are placed on KEGG's reference pathway by orthology. The organism may not use every step.

[Reaction sequence 1]
Step 1: Acetyl-CoA + Oxaloacetate <=> Citrate. Citrate + CoA <=> Acetyl-CoA + H2O + Oxaloacetate (R00351, EC 2.3.3.1). Catalysed by citrate synthase: NT08PM_1049.
Step 2: Citrate <=> Isocitrate. Citrate <=> cis-Aconitate + H2O (R01325, EC 4.2.1.3). Catalysed by aconitate hydratase 2 / 2-methylisocitrate dehydratase: NT08PM_1128. Then: Isocitrate <=> cis-Aconitate + H2O (R01900, EC 4.2.1.3). Catalysed by aconitate hydratase 2 / 2-methylisocitrate dehydratase: NT08PM_1128. Alternatively: Citrate <=> Isocitrate (R01324, EC 4.2.1.3). Catalysed by aconitate hydratase 2 / 2-methylisocitrate dehydratase: NT08PM_1128.
Step 3: Isocitrate => 2-Oxoglutarate. Isocitrate + NADP+ <=> Oxalosuccinate + NADPH + H+ (R01899, EC 1.1.1.42). Catalysed by isocitrate dehydrogenase: NT08PM_1942. Then: Oxalosuccinate <=> 2-Oxoglutarate + CO2 (R00268, EC 1.1.1.42). Catalysed by isocitrate dehydrogenase: NT08PM_1942. Alternatively: Isocitrate + NADP+ <=> 2-Oxoglutarate + CO2 + NADPH + H+ (R00267, EC 1.1.1.42). Catalysed by isocitrate dehydrogenase: NT08PM_1942.
Step 4: 2-Oxoglutarate + Enzyme N6-(lipoyl)lysine => [Dihydrolipoyllysine-residue succinyltransferase] S-succinyldihydrolipoyllysine. 2-Oxoglutarate + Thiamin diphosphate <=> 3-Carboxy-1-hydroxypropyl-ThPP + CO2 (R00621, EC 1.2.4.2). Catalysed by 2-oxoglutarate dehydrogenase E1 component: NT08PM_1048. Then: 3-Carboxy-1-hydroxypropyl-ThPP + Enzyme N6-(lipoyl)lysine <=> [Dihydrolipoyllysine-residue succinyltransferase] S-succinyldihydrolipoyllysine + Thiamin diphosphate (R03316, EC 1.2.4.2). Catalysed by 2-oxoglutarate dehydrogenase E1 component: NT08PM_1048. Alternatively: 2-Oxoglutarate + Enzyme N6-(lipoyl)lysine <=> [Dihydrolipoyllysine-residue succinyltransferase] S-succinyldihydrolipoyllysine + CO2 (R01700, EC 1.2.4.2). Catalysed by 2-oxoglutarate dehydrogenase E1 component: NT08PM_1048.
Step 5: [Dihydrolipoyllysine-residue succinyltransferase] S-succinyldihydrolipoyllysine <=> Succinyl-CoA + Enzyme N6-(dihydrolipoyl)lysine. Succinyl-CoA + Enzyme N6-(dihydrolipoyl)lysine <=> CoA + [Dihydrolipoyllysine-residue succinyltransferase] S-succinyldihydrolipoyllysine (R02570, EC 2.3.1.61). Catalysed by 2-oxoglutarate dehydrogenase E2 component (dihydrolipoamide succinyltransferase): NT08PM_1047.
Step 6: Enzyme N6-(dihydrolipoyl)lysine <=> Enzyme N6-(lipoyl)lysine. Enzyme N6-(dihydrolipoyl)lysine + NAD+ <=> Enzyme N6-(lipoyl)lysine + NADH + H+ (R07618, EC 1.8.1.4). Catalysed by dihydrolipoyl dehydrogenase: NT08PM_0365.
Step 7: Succinyl-CoA <=> Succinate. ATP + Succinate + CoA <=> ADP + Orthophosphate + Succinyl-CoA (R00405, EC 6.2.1.5). Catalysed by succinyl-CoA synthetase alpha subunit: NT08PM_1044; succinyl-CoA synthetase beta subunit: NT08PM_1045.
Step 8: Succinate <=> Fumarate. Quinone + Succinate <=> Hydroquinone + Fumarate (R02164, EC 1.3.5.1). Catalysed by succinate dehydrogenase flavoprotein subunit: NT08PM_1131; succinate dehydrogenase iron-sulfur subunit: NT08PM_1132; succinate dehydrogenase subunit C: NT08PM_1133; succinate dehydrogenase subunit D: NT08PM_1134.
Step 9: Fumarate <=> (S)-Malate. (S)-Malate <=> Fumarate + H2O (R01082, EC 4.2.1.2). Catalysed by fumarate hydratase, class II: NT08PM_0437.
Step 10: (S)-Malate <=> Oxaloacetate. (S)-Malate + NAD+ <=> Oxaloacetate + NADH + H+ (R00342, EC 1.1.1.37). Catalysed by malate dehydrogenase: NT08PM_0750.

[Reaction sequence 2]
Step 1: Pyruvate + Thiamin diphosphate => 2-(alpha-Hydroxyethyl)thiamine diphosphate. Pyruvate + Thiamin diphosphate <=> 2-(alpha-Hydroxyethyl)thiamine diphosphate + CO2 (R00014, EC 1.2.4.1). Catalysed by pyruvate dehydrogenase E1 component: NT08PM_0363.
Step 2: 2-(alpha-Hydroxyethyl)thiamine diphosphate + Enzyme N6-(lipoyl)lysine <=> [Dihydrolipoyllysine-residue acetyltransferase] S-acetyldihydrolipoyllysine + Thiamin diphosphate (R03270, EC 1.2.4.1). Catalysed by pyruvate dehydrogenase E1 component: NT08PM_0363.
Step 3: [Dihydrolipoyllysine-residue acetyltransferase] S-acetyldihydrolipoyllysine <=> Acetyl-CoA + Enzyme N6-(dihydrolipoyl)lysine. Acetyl-CoA + Enzyme N6-(dihydrolipoyl)lysine <=> CoA + [Dihydrolipoyllysine-residue acetyltransferase] S-acetyldihydrolipoyllysine (R02569, EC 2.3.1.12). Catalysed by pyruvate dehydrogenase E2 component (dihydrolipoyllysine-residue acetyltransferase): NT08PM_0364.
  Alternative to steps 1-3: Pyruvate => Acetyl-CoA. Pyruvate + CoA + NAD+ <=> Acetyl-CoA + CO2 + NADH + H+ (R00209, EC 1.2.1.104). Catalysed by pyruvate dehydrogenase E1 component: NT08PM_0363; dihydrolipoyl dehydrogenase: NT08PM_0365; pyruvate dehydrogenase E2 component (dihydrolipoyllysine-residue acetyltransferase): NT08PM_0364.
Step 4: Enzyme N6-(dihydrolipoyl)lysine <=> Enzyme N6-(lipoyl)lysine. Reaction R07618 (NT08PM_0365), as in step 6 of reaction sequence 1.

[Further reactions]
  Oxaloacetate => Phosphoenolpyruvate. ATP + Oxaloacetate <=> ADP + Phosphoenolpyruvate + CO2 (R00341, EC 4.1.1.49). Catalysed by phosphoenolpyruvate carboxykinase (ATP): NT08PM_1869.

Name of this pathway: Citrate cycle (TCA cycle) - Pasteurella multocida subsp. multocida 3480
KEGG pathway pul00020
Class: Metabolism > Carbohydrate metabolism

[Modules complete in this genome]
  Citrate cycle, first carbon oxidation, oxaloacetate => 2-oxoglutarate (M00010)
  Citrate cycle, second carbon oxidation, 2-oxoglutarate => oxaloacetate (M00011)
  Gluconeogenesis, oxaloacetate => fructose-6P (M00003)
  Citrate cycle (TCA cycle, Krebs cycle) (M00009)
  Pyruvate oxidation, pyruvate => acetyl-CoA (M00307)
